Biosynthesis of unsaturated fatty acids in Nocardia pseudobrasiliensis
Subsystem of 45979.5 (emmamglass/ProbioticsAndWomensHealth), a genome-scale metabolic model of Nocardia pseudobrasiliensis. It holds 5 reactions and 47 genes.
The model file names no subsystems; reactions are grouped by the subsystem or pathway that their identifiers have in BiGG, VMH, KEGG or MetaCyc, so a group may be only a fragment of its pathway.
Gene identifiers with a prefix, such as agd:FRZ59_10790, appear to be sequence matches in KEGG and can belong to other species.

1. rxn07573, EC 1.1.1.-
   3-Oxostearoyl-CoA + NADPH + H+ ⇌ 3-Hydroxystearoyl-CoA + NADP  (cytosol)
   Genes: agd:FRZ59_10790 or ntp:CRH09_34720 or bsd:BLASA_4409 or nbg:DV706_08760 or ppla:BBI15_04045 or nsl:BOX37_21985 or kal:KALB_5646 or rch:RUM_12670 or sqz:FQU76_26295 or fre:Franean1_3909 or ntp:CRH09_24595 or ndk:I601_0570 or dwd:DSCW_59070 or aba:Acid345_0265 or dwd:DSCW_59060 or svl:Strvi_6236 or cmi:CMM_1115 or pkb:B4V02_01390 or asr:WL1483_2769 or rad:CO657_03845 or vin:AKJ08_2336 or bae:BATR1942_08135 or nno:NONO_c05140 or ntp:CRH09_39110 or nno:NONO_c20490 or met:M446_6526 or pko:PKOR_18575 or maad:AZF01_16610 or kqi:F1D05_11120 or ntp:CRH09_38465 or roa:Pd630_LPD02410 or nah:F5544_24060 or sma:SAVERM_7259 or cbaa:SRAA_0705 or amd:AMED_4941 or rhq:IM25_12785 or agt:EYD00_24865 or pla:Plav_0559 or rbn:RBXJA2T_13724 or now:GBF35_33915 or mll:B1R94_23840 or nbr:O3I_033315

2. rxn07725, EC 4.2.1.-
   (6Z,9Z,12Z,15Z,18Z,21Z)-3-Hydroxytetracosahexa-6,9,12,15,18,21- enoyl-CoA ⇌ (2E,6Z,9Z,12Z,15Z,18Z,21Z)-Tetracosahepta-2,6,9,12,15,18,21-enoyl- CoA + H2O  (cytosol)
   Genes: nod:FOH10_30155 or mao:MAP4_2117

3. rxn07724, EC 1.3.3.6
   (2E,6Z,9Z,12Z,15Z,18Z,21Z)-Tetracosahepta-2,6,9,12,15,18,21-enoyl- CoA + FADH2 → (6Z,9Z,12Z,15Z,18Z,21Z)-Tetracosahexaenoyl-CoA + FAD  (cytosol)
   Genes: ntp:CRH09_16510 or nbr:O3I_022680 or cdo:CDOO_09020

4. rxn07741, EC 4.2.1.-
   (6Z,9Z,12Z,15Z,18Z)-3-Hydroxytetracosapenta-6,9,12,15,18-enoyl-CoA ⇌ (2E,6Z,9Z,12Z,15Z,18Z)-Tetracosahexa-2,6,9,12,15,18-enoyl-CoA + H2O  (cytosol)
   Genes: nod:FOH10_30155 or mao:MAP4_2117

5. rxn07740, EC 1.3.3.6
   (2E,6Z,9Z,12Z,15Z,18Z)-Tetracosahexa-2,6,9,12,15,18-enoyl-CoA + FADH2 → (6Z,9Z,12Z,15Z,18Z)-Tetracosapentaenoyl-CoA + FAD  (cytosol)
   Genes: ntp:CRH09_16510 or nbr:O3I_022680 or cdo:CDOO_09020

Genes: agd:FRZ59_10790, ntp:CRH09_34720, bsd:BLASA_4409, nbg:DV706_08760, ppla:BBI15_04045, nsl:BOX37_21985, kal:KALB_5646, rch:RUM_12670, sqz:FQU76_26295, fre:Franean1_3909, ntp:CRH09_24595, ndk:I601_0570, dwd:DSCW_59070, aba:Acid345_0265, dwd:DSCW_59060, svl:Strvi_6236, cmi:CMM_1115, pkb:B4V02_01390, asr:WL1483_2769, rad:CO657_03845, vin:AKJ08_2336, bae:BATR1942_08135, nno:NONO_c05140, ntp:CRH09_39110, nno:NONO_c20490, met:M446_6526, pko:PKOR_18575, maad:AZF01_16610, kqi:F1D05_11120, ntp:CRH09_38465, roa:Pd630_LPD02410, nah:F5544_24060, sma:SAVERM_7259, cbaa:SRAA_0705, amd:AMED_4941, rhq:IM25_12785, agt:EYD00_24865, pla:Plav_0559, rbn:RBXJA2T_13724, now:GBF35_33915, mll:B1R94_23840, nbr:O3I_033315, nod:FOH10_30155, mao:MAP4_2117, ntp:CRH09_16510, nbr:O3I_022680, cdo:CDOO_09020